A KEGG organism pathway
Organism: Klebsiella pneumoniae subsp. pneumoniae NTUH-K2044 (serotype K1) (Prokaryotes > Bacteria > Enterobacteria > Klebsiella)
Genes are placed on KEGG's reference pathway by orthology. The organism may not use every step.

[Reaction sequence 1 (genes listed for only part of it)]
1. D-Glucose 1-phosphate => UDP-glucose. UTP + D-Glucose 1-phosphate <=> Diphosphate + UDP-glucose (R00289, EC 2.7.7.9). Catalysed by UTP--glucose-1-phosphate uridylyltransferase: galF (KP1_3726), galU (KP1_3315).
2. UDP-glucose => Amylose. Reaction R00292. No gene is listed for this step.
3. From the substrate of step 1: D-Glucose 1-phosphate => ADP-glucose. ATP + D-Glucose 1-phosphate <=> Diphosphate + ADP-glucose (R00948, EC 2.7.7.27). Catalysed by glucose-1-phosphate adenylyltransferase: glgC (KP1_5129).
4. ADP-glucose => Amylose. ADP-glucose + Amylose <=> ADP + Amylose (R02421, EC 2.4.1.21). Catalysed by starch synthase: glgA (KP1_5128).
5. Amylose <=> Starch (R02110, EC 2.4.1.18). Catalysed by 1,4-alpha-glucan branching enzyme: glgB (KP1_5131).

[Reaction sequence 2]
1. Starch => D-Glucose 1-phosphate. Starch + Orthophosphate <=> Amylose + D-Glucose 1-phosphate (R02111, EC 2.4.1.1). Catalysed by glycogen phosphorylase: glgP (KP1_5127), malP (KP1_5121), KP1_1976; 4-alpha-glucanotransferase: malQ (KP1_5120); pullulanase: pulA (KP1_0994); glycogen debranching enzyme: glgX (KP1_5130).
2. D-Glucose 1-phosphate <=> D-Glucose 6-phosphate (R08639, EC 5.4.2.2). Catalysed by phosphoglucomutase: pgm (KP1_1664).

[Further reactions]
* D-Glucose => D-Glucose 6-phosphate. ATP + D-Glucose <=> ADP + D-Glucose 6-phosphate (R00299, EC 2.7.1.2). Catalysed by glucokinase: glk (KP1_3989).
* alpha,alpha-Trehalose => D-Glucose. alpha,alpha-Trehalose + H2O <=> 2 D-Glucose (R00010, EC 3.2.1.28). Catalysed by alpha,alpha-trehalase: treF (KP1_5209), treA (KP1_3426).
* D-Glucose 6-phosphate <=> D-Fructose 6-phosphate (R00771, EC 5.3.1.9). Catalysed by glucose-6-phosphate isomerase: pgi (KP1_0264).
* UDP-glucose + D-Glucose 6-phosphate => alpha,alpha'-Trehalose 6-phosphate. UDP-glucose + alpha-D-Glucose 6-phosphate <=> UDP + alpha,alpha'-Trehalose 6-phosphate (R02737, EC 2.4.1.15). Catalysed by trehalose 6-phosphate synthase: otsA (KP1_3523).
* alpha,alpha'-Trehalose 6-phosphate => D-Glucose + D-Glucose 6-phosphate. H2O + alpha,alpha'-Trehalose 6-phosphate <=> D-Glucose + D-Glucose 6-phosphate (R00837, EC 3.2.1.122, 3.2.1.93). Catalysed by trehalose-6-phosphate hydrolase: treC (KP1_0530); maltose-6'-phosphate glucosidase: KP1_5462, KP1_2734.
* alpha,alpha'-Trehalose 6-phosphate => alpha,alpha-Trehalose. alpha,alpha'-Trehalose 6-phosphate + H2O <=> alpha,alpha-Trehalose + Orthophosphate (R02778, EC 3.1.3.12). Catalysed by trehalose 6-phosphate phosphatase: otsB (KP1_3524).
* alpha,alpha-Trehalose => alpha,alpha'-Trehalose 6-phosphate. alpha,alpha-Trehalose + Protein N(pi)-phospho-L-histidine <=> alpha,alpha'-Trehalose 6-phosphate + Protein histidine (R02780, EC 2.7.1.201). Catalysed by sugar PTS system EIIA component: crr (KP1_4012); trehalose PTS system EIIBC or EIIBCA component: treB (KP1_0531).
* Cellobiose => D-Glucose. Cellobiose + H2O <=> 2 D-Glucose (R00306, EC 3.2.1.21). Catalysed by beta-glucosidase: KP1_4218, bglX (KP1_3795).
* Cellobiose => 6-Phospho-beta-D-glucosyl-(1,4)-D-glucose. Protein N(pi)-phospho-L-histidine + Cellobiose <=> Protein histidine + 6-Phospho-beta-D-glucosyl-(1,4)-D-glucose (R11172, EC 2.7.1.205). Catalysed by cellobiose PTS system EIIA component: KP1_5426, celC (KP1_2265), celC (KP1_0225), KP1_4344, KP1_2875; cellobiose PTS system EIIB component: KP1_5424, celA (KP1_2262), KP1_0226, KP1_0527, KP1_4342, KP1_2877; cellobiose PTS system EIIC component: KP1_5425, KP1_0780, celB (KP1_2264), KP1_4524, KP1_0529, KP1_4340, KP1_4343, KP1_2884.
* 6-Phospho-beta-D-glucosyl-(1,4)-D-glucose => D-Glucose 6-phosphate + D-Glucose. 6-Phospho-beta-D-glucosyl-(1,4)-D-glucose + H2O <=> D-Glucose + D-Glucose 6-phosphate (R00839, EC 3.2.1.86). Catalysed by 6-phospho-beta-glucosidase: celF (KP1_2267), celF (KP1_0528), KP1_2349; 6-phospho-beta-glucosidase: bglA (KP1_4619), KP1_1806, KP1_3803, ascB (KP1_4318), KP1_4074, KP1_4523, KP1_4337.
* Cellodextrin => Cellobiose + D-Glucose. Cellodextrin + (n-2) H2O <=> (n-2) D-Glucose + Cellobiose (R02887, EC 3.2.1.21). Catalysed by beta-glucosidase: KP1_4218, bglX.
* Starch <=> Dextrin + Maltose (R02112, EC 3.2.1.1). Catalysed by alpha-amylase: malS (KP1_5283), amyA (KP1_3550); maltose alpha-D-glucosyltransferase / alpha-amylase: KP1_2898.
* Maltose => D-Glucose. Maltose + H2O <=> 2 D-Glucose (R00028, EC 3.2.1.20). Catalysed by alpha-glucosidase: malZ (KP1_1205), KP1_1811.
* Maltose <=> alpha,alpha-Trehalose (R01557, EC 5.4.99.16). Catalysed by maltose alpha-D-glucosyltransferase / alpha-amylase: KP1_2898.
* Maltose => Maltose 6'-phosphate. Protein N(pi)-phospho-L-histidine + Maltose <=> Protein histidine + Maltose 6'-phosphate (R04111, EC 2.7.1.208). Catalysed by alpha-glucoside PTS system EIICB component: KP1_2735, KP1_5375, KP1_5463; sugar PTS system EIIA component: crr; maltose/glucose PTS system EIICB component: malX (KP1_2520).
* Maltose 6'-phosphate => D-Glucose + D-Glucose 6-phosphate. H2O + Maltose 6'-phosphate <=> D-Glucose + D-Glucose 6-phosphate (R00838, EC 3.2.1.122). Catalysed by maltose-6'-phosphate glucosidase: KP1_5462, KP1_2734.
* Maltose => D-Glucose + Amylose. Amylose + n D-Glucose <=> n Maltose (R05196, EC 2.4.1.25). Catalysed by 4-alpha-glucanotransferase: malQ.
* Maltodextrin => Maltose. Maltodextrin + H2O <=> Maltose (R11262, EC 3.2.1.1). Catalysed by alpha-amylase: malS, amyA; maltose alpha-D-glucosyltransferase / alpha-amylase: KP1_2898.
* Sucrose => D-Glucose + D-Fructose. Sucrose + H2O <=> D-Fructose + D-Glucose (R00801, EC 3.2.1.20, 3.2.1.26). Catalysed by alpha-glucosidase: malZ, KP1_1811; beta-fructofuranosidase: KP1_1429, KP1_4536.
* D-Fructose => D-Fructose 6-phosphate. ATP + D-Fructose <=> ADP + D-Fructose 6-phosphate (R00760, EC 2.7.1.4). Catalysed by fructokinase: yajF (KP1_1197), KP1_1434, KP1_4345.
* Sucrose => Sucrose 6-phosphate. Sucrose + Protein N(pi)-phospho-L-histidine <=> Sucrose 6-phosphate + Protein histidine (R00811, EC 2.7.1.211). Catalysed by sucrose PTS system EIIBCA or EIIBC component: KP1_1431.
* Sucrose 6-phosphate => D-Fructose + D-Glucose 6-phosphate. Sucrose 6-phosphate + H2O <=> D-Fructose + D-Glucose 6-phosphate (R03921, EC 3.2.1.26). Catalysed by beta-fructofuranosidase: KP1_1429, KP1_4536.
* UDP-glucose => Cellulose. UDP-glucose + Cellulose <=> UDP + Cellulose (R02889, EC 2.4.1.12). Catalysed by cellulose synthase (UDP-forming): KP1_5237, yhjO (KP1_5225).
* beta-D-Glucoside => D-Glucose. beta-D-Glucoside + H2O <=> D-Glucose + ROH (R03527, EC 3.2.1.21). Catalysed by beta-glucosidase: KP1_4218, bglX.

The pathway described above: Starch and sucrose metabolism - Klebsiella pneumoniae subsp. pneumoniae NTUH-K2044 (serotype K1)
KEGG pathway kpu00500
Class: Metabolism > Carbohydrate metabolism

[Modules complete in this genome]
* Glycogen degradation, glycogen => glucose-6P (M00855)
* Glycogen biosynthesis, glucose-1P => glycogen/starch (M00854)
